Propanoate metabolism in Neisseria meningitidis MC58
Subsystem of Neisseria meningitidis MC58 (ModelSEED/ProjectNotebooks), a genome-scale metabolic model of Neisseria meningitidis MC58. It holds 6 reactions and 7 genes.
The model file names no subsystems; reactions are grouped by the subsystem or pathway that their identifiers have in BiGG, VMH, KEGG or MetaCyc, so a group may be only a fragment of its pathway.

1. ATP:acetate phosphotransferase, EC 2.7.2.1, 2.7.2.15
   ATP + Propionate + H+ ⇌ ADP + Propionyl phosphate  (cytosol)
   Genes: peg_1460 or peg_417

2. acetyl-CoA:phosphate acetyltransferase, EC 2.3.1.-, 2.3.1.222, 2.3.1.8
   Propionyl-CoA + Phosphate + H+ ⇌ Propionyl phosphate + CoA  (cytosol)
   Genes: peg_608

3. (2S,3R)-3-Hydroxybutane-1,2,3-tricarboxylate hydro-lyase, EC 4.2.1.99
   Methylisocitrate ⇌ H2O + cis-2-Methylaconitate  (cytosol)
   Genes: peg_1512

4. 2-Hydroxybutane-1,2,3-tricarboxylate hydro-lyase, EC 4.2.1.79
   2-Methylcitrate ⇌ H2O + cis-2-Methylaconitate  (cytosol)
   Genes: peg_415

5. 2-Methylcitrate oxaloacetate-lyase, EC 2.3.3.5, 4.1.3.31
   Oxaloacetate + H2O + Propionyl-CoA → 2-Methylcitrate + H+ + CoA  (cytosol)
   Genes: peg_413

6. (2S,3R)-3-Hydroxybutane-1,2,3-tricarboxylate pyruvate-lyase, EC 4.1.3.30
   Methylisocitrate ⇌ Pyruvate + Succinate  (cytosol)
   Genes: peg_412

Genes: peg_1460, peg_417, peg_1512, peg_415, peg_608, peg_413, peg_412